miBC2022_Anaerocaecibacter_muris_CLA_AA_M11-draft (thh32/MiMiC2): phytol degradation
Organism: an organism or community that the file does not name
26 reactions and 3 genes.

1. 2,5-dioxopentanoate:NADP+ 5-oxidoreductase (rxn00196_c0), EC 1.2.1.3, 1.1.1.70
   H2O + NADP + 2,5-Dioxopentanoate <=> 2 H+ + 2-Oxoglutarate + NADPH  (cytosol)
   Genes: NODE_2_length_399085_cov_448.486211_332784_331486

2. Acetaldehyde:NAD+ oxidoreductase (rxn00506_c0), EC 1.2.1.3, 1.1.1.70
   H2O + NAD + Acetaldehyde => 2 H+ + NADH + Acetate  (cytosol)
   Genes: NODE_2_length_399085_cov_448.486211_332784_331486

3. 3-aminopropanal:NAD+ oxidoreductase (rxn00653_c0), EC 1.2.1.3, 1.1.1.70
   2 H+ + NADH + beta-Alanine <=> H2O + NAD + 3-Aminopropanal  (cytosol)
   Genes: NODE_2_length_399085_cov_448.486211_332784_331486

4. D-Glyceraldehyde:NAD+ oxidoreductase (rxn01286_c0), EC 1.2.1.3, 1.1.1.70
   H2O + NAD + D-Glyceraldehyde => 2 H+ + NADH + Glycerate  (cytosol)
   Genes: NODE_2_length_399085_cov_448.486211_332784_331486

5. 4-Aminobutyraldehyde:NAD+ oxidoreductase (rxn01459_c0), EC 1.2.1.3, 1.1.1.70
   H2O + NADP + 4-Aminobutanal => 2 H+ + NADPH + GABA  (cytosol)
   Genes: NODE_2_length_399085_cov_448.486211_332784_331486

6. Propane-1,3-diol:NAD+ 1-oxidoreductase (rxn01710_c0), EC 1.1.1.202
   H+ + NADH + Propanal <=> NAD + Optal  (cytosol)
   Genes: NODE_8_length_73368_cov_449.581640_65872_64730 or NODE_9_length_69915_cov_456.240528_41235_38671

7. 4-aminobutanal:NAD+ 1-oxidoreductase (rxn01851_c0), EC 1.2.1.3, 1.1.1.70
   H2O + NAD + 4-Aminobutanal => 2 H+ + NADH + GABA  (cytosol)
   Genes: NODE_2_length_399085_cov_448.486211_332784_331486

8. Indole-3-acetaldehyde:NAD+ oxidoreductase (rxn01937_c0), EC 1.2.1.3, 1.1.1.70
   H2O + NAD + Indoleacetaldehyde <=> 2 H+ + NADH + Indoleacetate  (cytosol)
   Genes: NODE_2_length_399085_cov_448.486211_332784_331486

9. 2-Propyn-1-al:NAD+ oxidoreductase (rxn02106_c0), EC 1.2.1.3, 1.1.1.70
   H2O + NAD + 2-Propyn-1-al <=> 2 H+ + NADH + Propynoate  (cytosol)
   Genes: NODE_2_length_399085_cov_448.486211_332784_331486

10. D-Glucuronolactone:NAD+ oxidoreductase (rxn02122_c0), EC 1.2.1.3, 1.1.1.70
   2 H2O + NAD + Glucurone => 3 H+ + NADH + D-Glucarate  (cytosol)
   Genes: NODE_2_length_399085_cov_448.486211_332784_331486

11. 4-Trimethylammoniobutanal:NAD+ 1-oxidoreductase (rxn02350_c0), EC 1.2.1.3, 1.1.1.70
   H2O + NAD + 4-Trimethylammoniobutanal <=> 2 H+ + NADH + gamma-butyrobetaine  (cytosol)
   Genes: NODE_2_length_399085_cov_448.486211_332784_331486

12. 3,4-Dihydroxyphenylacetaldehyde:NAD+ oxidoreductase (rxn02364_c0), EC 1.2.1.3, 1.1.1.70
   H2O + NAD + Protocatechuatealdehyde <=> 2 H+ + NADH + Homoprotocatechuate  (cytosol)
   Genes: NODE_2_length_399085_cov_448.486211_332784_331486

13. (S)-Methylmalonate semialdehyde:NAD+ oxidoreductase (rxn02729_c0), EC 1.2.1.3, 1.1.1.70
   H2O + NAD + 3-Oxo-2-methylpropanoate <=> 2 H+ + NADH + Methylmalonate  (cytosol)
   Genes: NODE_2_length_399085_cov_448.486211_332784_331486

14. Imidazole acetaldehyde:NAD+ oxidoreductase (rxn02853_c0), EC 1.2.1.3, 1.1.1.70
   H2O + NAD + Imidazole acetaldehyde <=> 2 H+ + NADH + 4-Imidazoleacetate  (cytosol)
   Genes: NODE_2_length_399085_cov_448.486211_332784_331486

15. 3alpha,7alpha-Dihydroxy-5beta-cholestan-26-al:NAD+ oxidoreductase (rxn03106_c0), EC 1.2.1.3, 1.1.1.70
   H2O + NAD + 3alpha,7alpha-Dihydroxy-5beta-cholestan-26-al <=> 2 H+ + NADH + 3alpha,7alpha-Dihydroxy-5beta-cholestanate  (cytosol)
   Genes: NODE_2_length_399085_cov_448.486211_332784_331486

16. 3,4-Dihydroxymandelaldehyde:NAD+ oxidoreductase (rxn03335_c0), EC 1.2.1.3, 1.1.1.70
   H2O + NAD + 3,4-Dihydroxymandelaldehyde <=> 2 H+ + NADH + Dihydroxymandelic acid  (cytosol)
   Genes: NODE_2_length_399085_cov_448.486211_332784_331486

17. 3-Methoxy-4-hydroxyphenylglycolaldehyde:NAD+ oxidoreductase (rxn03343_c0), EC 1.2.1.3, 1.1.1.70
   H2O + NAD + 3-Methoxy-4-hydroxyphenylglycolaldehyde <=> 2 H+ + NADH + Vanillylmandelic acid  (cytosol)
   Genes: NODE_2_length_399085_cov_448.486211_332784_331486

18. 5-Hydroxyindoleacetaldehyde:NAD+ oxidoreductase (rxn03354_c0), EC 1.2.1.3, 1.1.1.70
   H2O + NAD + 5-Hydroxyindoleacetaldehyde <=> 2 H+ + NADH + 5-Hydroxyindoleacetate  (cytosol)
   Genes: NODE_2_length_399085_cov_448.486211_332784_331486

19. N4-Acetylaminobutanal:NAD+ oxidoreductase (rxn03423_c0), EC 1.2.1.3, 1.1.1.70
   H2O + NAD + N4-Acetylaminobutanal <=> 2 H+ + NADH + 4-Acetamidobutanoate  (cytosol)
   Genes: NODE_2_length_399085_cov_448.486211_332784_331486

20. Chloroacetaldehyde:NAD+ oxidoreductase (rxn03598_c0), EC 1.2.1.3, 1.1.1.70
   H2O + NAD + 2-Chloroethanal <=> 2 H+ + NADH + Chloroacetic acid  (cytosol)
   Genes: NODE_2_length_399085_cov_448.486211_332784_331486

21. Aldehyde:NAD+ oxidoreductase (rxn04234_c0), EC 1.2.1.3, 1.1.1.70
   H2O + NAD + Perillaldehyde <=> 2 H+ + NADH + Perillic acid  (cytosol)
   Genes: NODE_2_length_399085_cov_448.486211_332784_331486

22. 1-octanal dehydrogenase (NAD+) (rxn09975_c0), EC 1.2.1.3, 1.1.1.70
   H2O + NAD + octanal <=> 2 H+ + NADH + octanoate  (cytosol)
   Genes: NODE_2_length_399085_cov_448.486211_332784_331486

23. fatty aldehyde dehydrogenase (rxn19124_c0), EC 1.2.1.3, 1.1.1.70
   H2O + NAD + 1-Octanal <=> 2 H+ + NADH + octanoate  (cytosol)
   Genes: NODE_2_length_399085_cov_448.486211_332784_331486

24. aldehyde dehydrogenase, putative / antiquitin, putative (rxn31363_c0), EC 1.2.1.3, 1.1.1.70
   H2O + NADP + Acetaldehyde => 2 H+ + NADPH + Acetate  (cytosol)
   Genes: NODE_2_length_399085_cov_448.486211_332784_331486

25. 3-Butyn-1-al:NAD+ oxidoreductase (rxn33160_c0), EC 1.2.1.3, 1.1.1.70
   H2O + NAD + 3-Butyn-1-al <=> 2 H+ + NADH + 3-Butynoate  (cytosol)
   Genes: NODE_2_length_399085_cov_448.486211_332784_331486

26. ALDEHYDE DEHYDROGENASE (rxn38862_c0), EC 1.2.1.3, 1.1.1.70
   H2O + NAD + 2-Oxopropanal => Pyruvate + 2 H+ + NADH  (cytosol)
   Genes: NODE_2_length_399085_cov_448.486211_332784_331486